A KEGG organism pathway
Organism: Rhodopseudomonas palustris DX-1 (Prokaryotes > Bacteria > Alphaproteobacteria > Rhodopseudomonas)
The steps and any description are KEGG's general ones. This genome's genes are matched to them by orthology.
Only part of this genome's gene assignments is listed here.

Reaction sequence 1:
1. D-Glucose 1-phosphate => dTDP-glucose. dTTP + D-Glucose 1-phosphate <=> Diphosphate + dTDP-glucose (R02328, EC 2.7.7.24). Catalysed by glucose-1-phosphate thymidylyltransferase: Rpdx1_4308.
2. dTDP-glucose => dTDP-4-oxo-6-deoxy-D-glucose. dTDP-glucose <=> dTDP-4-oxo-6-deoxy-D-glucose + H2O (R06513, EC 4.2.1.46). Catalysed by dTDP-glucose 4,6-dehydratase: Rpdx1_1424, Rpdx1_4318.
3. dTDP-4-oxo-6-deoxy-D-glucose <=> dTDP-4-dehydro-beta-L-rhamnose (R06514, EC 5.1.3.13). Catalysed by dTDP-4-dehydrorhamnose 3,5-epimerase: Rpdx1_4324.
4. dTDP-4-dehydro-beta-L-rhamnose => dTDP-L-rhamnose. dTDP-L-rhamnose + NADP+ <=> dTDP-4-dehydro-beta-L-rhamnose + NADPH + H+ (R02777, EC 1.1.1.133). Catalysed by dTDP-4-dehydrorhamnose reductase: Rpdx1_4317.

Further reactions:
- D-Glucose 1-phosphate <=> D-Glucose 6-phosphate (R08639, EC 5.4.2.2). Catalysed by phosphoglucomutase: Rpdx1_4037; phosphomannomutase / phosphoglucomutase: Rpdx1_2063, Rpdx1_4328.
- 1D-myo-Inositol 3-phosphate => myo-Inositol. 1D-myo-Inositol 3-phosphate + H2O <=> myo-Inositol + Orthophosphate (R01187, EC 3.1.3.25). Catalysed by myo-inositol-1(or 4)-monophosphatase: Rpdx1_1102, Rpdx1_1326.

This pathway is Streptomycin biosynthesis - Rhodopseudomonas palustris DX-1.
KEGG pathway rpx00521
Class: Metabolism > Biosynthesis of other secondary metabolites

Streptomycin is an aminocyclitol-aminoglycoside antibiotic produced by Streptomyces griseus. Streptomycin consists of aminocyclitol (streptidine), 6-deoxyhexose (streptose), and N-methyl-L-glucosamine moieties, which are formed by independent biosynthetic pathways. All of the moieties are derived from D-glucose. The streptidine moiety is synthesized via myo-inositol, which is then oxidized at C-1 and transaminated to give scyllo-inosamine. After phosphorylation, the compound is transamidinated by arginine. The same procedure is repeated at the C-3 position. The streptose moiety is made from D-glucose via a dTDP-glucose pathway. The exact biosynthetic route for the N-methyl-L-glucosamine moiety is unknown, though the biosynthetic gene cluster have been proposed.

Modules complete in this genome:
- dTDP-L-Rha biosynthesis, Glc-1P => dTDP-L-Rha (M00793)
